model_spneumoniaeR6 (BioSystemsUM/biomeneco): Biosynthesis of unsaturated fatty acids
Organism: an organism or community that the file does not name
4 reactions and 3 genes.

1. Hexadecanoyl-[acp]+Malonyl-[acyl-carrierprotein]=>3-Oxostearoyl-[acp]+Acyl-carrierprotein+CO2, EC 2.3.1.179, 2.3.1.199, 2.3.1.41
   Hexadecanoyl-[acp] + Malonyl-[acyl-carrier protein] → Acyl-carrier protein + CO2 + 3-Oxostearoyl-[acp]  (inlasmic)
   Genes: fabF

2. 3-Oxostearoyl-[acp]+NADPH+H+<=>3-Hydroxyoctadecanoyl-[acp]+NADP+, EC 1.1.1.100
   H+ + NADPH + 3-Oxostearoyl-[acp] ⇌ NADP+ + 3-Hydroxyoctadecanoyl-[acp]  (inlasmic)
   Genes: spr0710 or fabG or fabG

3. 3-Hydroxyoctadecanoyl-[acp]<=>(2E)-Octadecenoyl-[acp]+H2O, EC 4.2.1.134
   3-Hydroxyoctadecanoyl-[acp] ⇌ H2O + (2E)-Octadecenoyl-[acp]  (inlasmic)

4. (2E)-Octadecenoyl-[acp]+NADH+H+<=>Octadecanoyl-[acyl-carrierprotein]+NAD+, EC 1.3.1.93
   NADH + (2E)-Octadecenoyl-[acp] + H+ ⇌ Octadecanoyl-[acyl-carrier protein] + NAD+  (inlasmic)